Cardiolipin Biosynthesis CL(i-12:0/16:0/i-21:0/i-22:0) (SMP0235374)

Organism: Homo sapiens
Category: Metabolite Pathway / Metabolic

Summary:
Cardiolipin (CL) is an important component of the inner mitochondrial membrane where it constitutes about 20% of the total lipid composition. It is essential for the optimal function of numerous enzymes that are involved in mitochondrial energy metabolism (Wikipedia). Cardiolipin biosynthesis occurs mainly in the mitochondria, but there also exists an alternative synthesis route for CDP-diacylglycerol that takes place in the endoplasmic reticulum. This second route may supplement this pathway. All membrane-localized enzymes are coloured dark green in the image. First, dihydroxyacetone phosphate (or glycerone phosphate) from glycolysis is used by the cytosolic enzyme glycerol-3-phosphate dehydrogenase [NAD(+)] to synthesize sn-glycerol 3-phosphate. Second, the mitochondrial outer membrane enzyme glycerol-3-phosphate acyltransferase esterifies an acyl-group to the sn-1 position of sn-glycerol 3-phosphate to form 1-acyl-sn-glycerol 3-phosphate (lysophosphatidic acid or LPA). Third, the enzyme 1-acyl-sn-glycerol-3-phosphate acyltransferase converts LPA into phosphatidic acid (PA or 1,2-diacyl-sn-glycerol 3-phosphate) by esterifying an acyl-group to the sn-2 position of the glycerol backbone. PA is then transferred to the inner mitochondrial membrane to continue cardiolipin synthesis. Fourth, magnesium-dependent phosphatidate cytidylyltransferase catalyzes the conversion of PA into CDP-diacylglycerol. Fifth, CDP-diacylglycerol--glycerol-3-phosphate 3-phosphatidyltransferase synthesizes phosphatidylglycerophosphate (PGP). Sixth, phosphatidylglycerophosphatase and protein-tyrosine phosphatase dephosphorylates PGP to form phosphatidylglycerol (PG). Last, cardiolipin synthase catalyzes the synthesis of cardiolipin by transferring a phosphatidyl group from a second CDP-diacylglycerol to PG. It requires a divalent metal cation cofactor.

Proteins:
Glycerol-3-phosphate dehydrogenase [NAD(+)], cytoplasmic (GPD1, P21695); 1-Acyl-sn-glycerol-3-phosphate acyltransferase epsilon (AGPAT5, Q9NUQ2); Phosphatidate cytidylyltransferase 2 (CDS2, O95674); CDP-diacylglycerol--glycerol-3-phosphate 3-phosphatidyltransferase, mitochondrial (PGS1, Q32NB8); Phosphatidylglycerophosphatase and protein-tyrosine phosphatase 1 (PTPMT1, Q8WUK0); Cardiolipin synthase (CRLS1, Q9UJA2); Glycerol-3-phosphate acyltransferase

Genes in the diagram:
GPAM

Metabolites:
CDP-DG(i-21:0/i-22:0); Coenzyme A; Cytidine monophosphate; Cytidine triphosphate; Dihydroxyacetone phosphate; Glycerol 3-phosphate; Hydrogen Ion; Isododecanoyl-CoA; LysoPA(i-12:0/0:0); NAD; NADH; PG(16:0/16:0); Phosphate; Pyrophosphate; Water

Reactions among these elements:
1. Dihydroxyacetone phosphate + NADH => Glycerol 3-phosphate + NAD; catalyst: Glycerol-3-phosphate dehydrogenase [NAD(+)], cytoplasmic (GPD1)
2. Isododecanoyl-CoA + Glycerol 3-phosphate => Coenzyme A + LysoPA(i-12:0/0:0); catalyst: Glycerol-3-phosphate acyltransferase (GPAM)

References:
PMID 16678169, PMID 21173190, PMID 22409430, PMID 18238778, PMID 16460752, PMID 24549054, PMID 7772607, PMID 14702039, PMID 17974005